One subsystem of The Consensus Genome-Scale Metabolic Model of Yeast (hongzhonglu/digital_cell_course), a genome-scale metabolic model of Saccharomyces cerevisiae S288C: 9 reactions and 6 genes.

- D-arabinose + NAD => D-arabinono-1,4-lactone + H+ + NADH in the cytoplasm. D-arabinose 1-dehydrogenase (NAD) (EC 1.1.1.116), encoded by ARA2 [YMR041C]. PMID 17097644.
- D-arabinono-1,4-lactone + oxygen => dehydro-D-arabinono-1,4-lactone + H+ + hydrogen peroxide in the cytoplasm. D-arabinono-1,4-lactone oxidase (EC 1.1.3.37), encoded by ALO1 [YML086C]. PMID 10508108. model.S(601,283) curated (PR #222) | rxnDirection curated (PR #227)
- H2O + 2-deoxy-D-glucose 6-phosphate <=> phosphate + 2-deoxy-D-glucose in the cytoplasm. 2-Deoxy-D-glucose 6-phosphate phosphohydrolase (EC 3.1.3.68), encoded by DOG2 [YHR043C] or DOG1 [YHR044C]. added after new annotation (PR #142)
- H2O + 4-nitrophenyl phosphate <=> H+ + phosphate + 4-nitrophenol in the cytoplasm. 4-nitrophenyl phosphate phosphohydrolase (EC 3.1.3.41), encoded by PHO13 [YDL236W]. added after new annotation (PR #142)
- H2O + methyl alpha-D-glucopyranoside <=> D-glucose + methanol in the cytoplasm. beta-glucosidase (methyl-alpha-D-glucoside) (EC 3.2.1.21), no gene assigned. added after the Biolog update (PR #149); seed:rxn09978;methyl alpha-D-glucopyranoside_C Source | MetaNetX ID curated (PR #220)
- D-arabinose + H+ + NADPH => NADP(+) + D-arabinitol in the cytoplasm. arabinose reductase (D-arabinose), no gene assigned. added after the Biolog update (PR #149); D-arabinose_C Source
- acetate + H+ + Hydroquinone => H2O + 4-hydroxyphenyl acetate in the cytoplasm. Carboxylic ester hydrolases (EC 3.1.1.-, 3.1.1.2), no gene assigned. metabolites observed in metabolomics data (PR #156)
- H+ + 3-oxopropanoate => acetaldehyde + carbon dioxide in the cytoplasm. 3-oxopropanoate carboxy-lyase (EC 4.1.1.-, 4.2.1.155), no gene assigned. metabolites observed in metabolomics data (PR #156)
- ATP + D-ribulose <=> ADP + D-ribulose 5-phosphate + H+ in the cytoplasm. D-ribulokinase (EC 2.7.1.47), encoded by YDR109C. New rxns from databases curation (PR #304)

Subsystem: Alternate carbon metabolism